Organism: Saccharomyces cerevisiae
Category: Metabolite Pathway / Metabolic

## Summary
The biosynthesis of cardiolipin (CL) begins in the endoplasmic reticulum. Glycerone phosphate interacts with an NADPH resulting in the release of NADP and glycerol 3-phosphate. Glycerol 3-phosphate reacts with glycerol-3-phosphate O-acyltransferase resulting in the release of 1-acyl-sn-glycerol 3-phosphate (lysophosphatidic acid or LysoPA). The resulting compound reacts with an acyl-CoA via lysophosphatidate acyltransferase, resulting in the release of a phosphatidic acid (PA or 1,2-diacyl-sn-glycerol 3-phosphate). Phosphatidic acid is transported to the mitochondrial outer membrane. Once in, it gets transported into the mitochondrial inner membrane. The phosphatidic acid reacts with cytidine triphosphate through a phosphatidate cytidyltransferase resulting in the release of a CDP-diacylglycerol (CDP-DG). The resulting compound reacts with a glycerol 3-phosphate through a CDP-diacylglycerol-glycerol-3-phosphate 3-phosphatidyltransferase resulting in the release of cytidine monophosphate and phosphatidylglycerophosphate (PGP). PGP reacts with phosphatidylglycerophosphatase GEP4 resulting in the release of phosphatidylglycerol (PG). PG reacts with a CDP-DG through a cardiolipin synthase resulting in the release of CL and cytidine monophosphate. Cardiolipin remodelling begins with the removal of an acyl chain to form 1-monolysocardiolipin (1-MLCL) via the lipase Cld1p. This is followed by the enzyme Taz1p transferring an acyl chain from a phospholipid (e.g. phosphatidylcholine) to reform cardiolipin.

## Proteins
Glycerol-3-phosphate O-acyltransferase 2 (GPT2, P36148); Glycerol-3-phosphate O-acyltransferase 1 (SCT1, P32784); acyl-CoA:lyso-phospholipid acyltransferase (ALE1, Q08548); Probable 1-acyl-sn-glycerol-3-phosphate acyltransferase (SLC1, P33333); Lipase 4 (TGL4, P36165); Lysophosphatidic acid:oleoyl-CoA acyltransferase 1 (LOA1, Q06508); Lipase 5 (TGL5, Q12043); CDP-diacylglycerol--glycerol-3-phosphate 3-phosphatidyltransferase (PGS1, P25578); Phosphatidate cytidylyltransferase, mitochondrial (TAM41, P53230); Phosphatidylglycerophosphatase GEP4, mitochondrial (GEP4, P38812); Protein UPS1, mitochondrial (UPS1, Q05776); Mitochondrial distribution and morphology protein 34 (MDM34, P53083); Phosphatidate cytidylyltransferase (CDS1, P38221); Mitochondrial distribution and morphology protein 35 (MDM35, O60200); Maintenance of mitochondrial morphology protein 1 (MMM1, P41800); Mitochondrial distribution and morphology protein 10 (MDM10, P18409); Mitochondrial distribution and morphology protein 12 (MDM12, Q92328); Cardiolipin synthase (CMP-forming) (CRD1, Q07560); lipase Cldp1 (CENPK1137D_3078, N1P9W4); transacylase Taz1p (CENPK1137D_1833, N1NWI7)

## Metabolites
(2E)-Hexadecenoyl-CoA; 1-MLCL(0:0/16:0/16:0/16:0); 1-palmitoylglycerol 3-phosphate; 2-MLCL(16:0/16:0/16:0/0:0); CDP-DG(10:0/14:1(11Z)); CDP-DG(23:1(9Z)/23:1(11Z)); CL(10:0/14:1(11Z)/23:1(9Z)/23:1(11Z)); Coenzyme A; Cytidine monophosphate; Cytidine triphosphate; Glycerol 3-phosphate; Glycerone phosphate; Hydrogen Ion; NADP; NADPH; PA(10:0/14:1(11Z)); PG(16:0/16:0); PGP(16:0/16:0); Palmityl-CoA; Phosphate; Pyrophosphate; Water

## Steps
1. Hydrogen Ion + Glycerone phosphate + NADPH => NADP + Glycerol 3-phosphate
2. (2E)-Hexadecenoyl-CoA + Glycerol 3-phosphate => Coenzyme A + 1-palmitoylglycerol 3-phosphate; catalysed by Glycerol-3-phosphate O-acyltransferase (GPT2, SCT1)
3. Palmityl-CoA + 1-palmitoylglycerol 3-phosphate => Coenzyme A + PA(10:0/14:1(11Z)); catalysed by oleoyl-CoA: lysophosphatidate acyltransferase (LOA1, ALE1, TGL4, SLC1, TGL5)
4. Transport: PA(10:0/14:1(11Z)) [Endoplasmic Reticulum] => PA(10:0/14:1(11Z)) [Mitochondrial Outer Membrane]; transporter: ERMES COMPLEX (MMM1, MDM12, MDM10, MDM34)
5. Transport: PA(10:0/14:1(11Z)) [Mitochondrial Outer Membrane] => PA(10:0/14:1(11Z)) [Inner Membrane]; transporter: Ups1/Mdm35p heterodimer (UPS1, MDM35)
6. Cytidine triphosphate + Hydrogen Ion + PA(10:0/14:1(11Z)) => CDP-DG(10:0/14:1(11Z)) + Pyrophosphate; catalysed by Phosphatidate cytidylyltransferase (CDS1, TAM41); EC 2.7.7.41
7. CDP-DG(10:0/14:1(11Z)) + Glycerol 3-phosphate => Cytidine monophosphate + PGP(16:0/16:0) + Hydrogen Ion; catalysed by CDP-diacylglycerol--glycerol-3-phosphate 3-phosphatidyltransferase (PGS1); EC 2.7.8.5
8. Water + PGP(16:0/16:0) => PG(16:0/16:0) + Phosphate; catalysed by Phosphatidylglycerophosphatase GEP4, mitochondrial (GEP4); EC 3.1.3.27
9. PG(16:0/16:0) + CDP-DG(23:1(9Z)/23:1(11Z)) => Cytidine monophosphate + CL(10:0/14:1(11Z)/23:1(9Z)/23:1(11Z)) + Hydrogen Ion; catalysed by Cardiolipin synthase (CMP-forming) (CRD1); EC 2.7.8.41
10. CL(10:0/14:1(11Z)/23:1(9Z)/23:1(11Z)) => CL(10:0/14:1(11Z)/23:1(9Z)/23:1(11Z)) (the change is not specified)
11. CL(10:0/14:1(11Z)/23:1(9Z)/23:1(11Z)) => 1-MLCL(0:0/16:0/16:0/16:0); catalysed by lipase Cldp1 (CENPK1137D_3078)
12. 1-MLCL(0:0/16:0/16:0/16:0) => 2-MLCL(16:0/16:0/16:0/0:0)
13. 2-MLCL(16:0/16:0/16:0/0:0) => 2-MLCL(16:0/16:0/16:0/0:0) (the change is not specified)
14. 2-MLCL(16:0/16:0/16:0/0:0) => CL(10:0/14:1(11Z)/23:1(9Z)/23:1(11Z)); catalysed by transacylase Taz1p (CENPK1137D_1833)

## References
PMID 8196651, PMID 7961476, PMID 15210723, PMID 7476212, PMID 8789261, PMID 9169874, PMID 11544256, PMID 8196765, PMID 24374639, PMID 7608137, PMID 1332308, PMID 8972579, PMID 8203164

Pathway: Cardiolipin Biosynthesis CL(10:0/14:1(11Z)/23:1(9Z)/23:1(11Z)) (SMP0003702, PW004500)